Calvin-Benson cycle, pentose phosphate pathway in Arabidopsis thaliana
Subsystem of Arnold2014_fum2_Cntl_Loopless (HAHerrmann/FluxSamplingCol0Fum2), a genome-scale metabolic model of Arabidopsis thaliana. It holds 4 reactions and 6 genes.

1. F6P transketolase, EC 2.2.1.1
   Glyceraldehyde 3-phosphate + Fructose 6-phosphate <=> Erythrose 4-phosphate + Xylulose 5-phosphate  (chloroplast)
   Genes: 2*(AT3G60750 or AT2G45290)

2. S7P transketolase, EC 2.2.1.1
   Sedoheptulose 7-phosphate + Glyceraldehyde 3-phosphate <=> Xylulose 5-phosphate + Ribose 5-phosphate  (chloroplast)
   Genes: 2*(AT3G60750 or AT2G45290)

3. R5P isomerase, EC 5.3.1.6
   Ribose 5-phosphate <=> Ribulose 5-phosphate  (chloroplast)
   Genes: 2*(EMB3119)

4. Ru5P epimerase, EC 5.1.3.1
   Xylulose 5-phosphate <=> Ribulose 5-phosphate  (chloroplast)
   Genes: 8*(RPE)

Genes: 2*, AT3G60750, AT2G45290, 8*, RPE, EMB3119